A KEGG organism pathway
Organism: Riemerella anatipestifer RA-GD (Prokaryotes > Bacteria > Bacteroidota > Riemerella)
Genes are placed on KEGG's reference pathway by orthology. The organism may not use every step.

[Reactions]
- beta-Alanine => Pantothenate. ATP + (R)-Pantoate + beta-Alanine <=> AMP + Diphosphate + Pantothenate (R02473, EC 6.3.2.1). Catalysed by pantoate--beta-alanine ligase: RIA_0546.
- L-Aspartate => beta-Alanine. L-Aspartate <=> beta-Alanine + CO2 (R00489, EC 4.1.1.11). Catalysed by aspartate 1-decarboxylase: RIA_1734.
- 3-Aminopropanal => beta-Alanine. 3-Aminopropanal + NAD+ + H2O <=> beta-Alanine + NADH + H+ (R00904, EC 1.2.1.3). Catalysed by aldehyde dehydrogenase (NAD+): RIA_1194.
- 4-Aminobutyraldehyde => 4-Aminobutanoate. 4-Aminobutyraldehyde + NAD+ + H2O <=> 4-Aminobutanoate + NADH + H+ (R02549, EC 1.2.1.3). Catalysed by aldehyde dehydrogenase (NAD+): RIA_1194.

The pathway described above: beta-Alanine metabolism - Riemerella anatipestifer RA-GD
KEGG pathway rar00410
Class: Metabolism > Metabolism of other amino acids
